Cardiolipin Biosynthesis CL(20:4(5Z,8Z,11Z,14Z)/16:1(9Z)/18:4(6Z,9Z,12Z,15Z)/22:5(4Z,7Z,10Z,13Z,16Z)) (SMP0316463)

Organism: Mus musculus
Category: Metabolite Pathway / Metabolic

Description
Cardiolipin (CL) is an important component of the inner mitochondrial membrane where it constitutes about 20% of the total lipid composition. It is essential for the optimal function of numerous enzymes that are involved in mitochondrial energy metabolism (Wikipedia). Cardiolipin biosynthesis occurs mainly in the mitochondria, but there also exists an alternative synthesis route for CDP-diacylglycerol that takes place in the endoplasmic reticulum. This second route may supplement this pathway. All membrane-localized enzymes are coloured dark green in the image. First, dihydroxyacetone phosphate (or glycerone phosphate) from glycolysis is used by the cytosolic enzyme glycerol-3-phosphate dehydrogenase [NAD(+)] to synthesize sn-glycerol 3-phosphate. Second, the mitochondrial outer membrane enzyme glycerol-3-phosphate acyltransferase esterifies an acyl-group to the sn-1 position of sn-glycerol 3-phosphate to form 1-acyl-sn-glycerol 3-phosphate (lysophosphatidic acid or LPA). Third, the enzyme 1-acyl-sn-glycerol-3-phosphate acyltransferase converts LPA into phosphatidic acid (PA or 1,2-diacyl-sn-glycerol 3-phosphate) by esterifying an acyl-group to the sn-2 position of the glycerol backbone. PA is then transferred to the inner mitochondrial membrane to continue cardiolipin synthesis. Fourth, magnesium-dependent phosphatidate cytidylyltransferase catalyzes the conversion of PA into CDP-diacylglycerol. Fifth, CDP-diacylglycerol--glycerol-3-phosphate 3-phosphatidyltransferase synthesizes phosphatidylglycerophosphate (PGP). Sixth, phosphatidylglycerophosphatase and protein-tyrosine phosphatase dephosphorylates PGP to form phosphatidylglycerol (PG). Last, cardiolipin synthase catalyzes the synthesis of cardiolipin by transferring a phosphatidyl group from a second CDP-diacylglycerol to PG. It requires a divalent metal cation cofactor.

Proteins
Glycerol-3-phosphate dehydrogenase [NAD(+)], cytoplasmic (Gpd1, P13707); Glycerol-3-phosphate dehydrogenase [NAD(+)], cytoplasmic (Gpd1, Q5DTS5); 1-Acyl-sn-glycerol-3-phosphate acyltransferase epsilon (Agpat5, Q9D1E8); 1-acyl-sn-glycerol-3-phosphate acyltransferase epsilon (Agpat5, Q8CGN6); Phosphatidate cytidylyltransferase 2 (Cds2, Q99L43); Phosphatidate cytidylyltransferase 2 (Cds2, Q6NSU1); CDP-diacylglycerol--glycerol-3-phosphate 3-phosphatidyltransferase, mitochondrial (Pgs1, Q8BHF7); CDP-diacylglycerol--glycerol-3-phosphate 3-phosphatidyltransferase, mitochondrial (Pgs1, Q8R4R7); Phosphatidylglycerophosphatase and protein-tyrosine phosphatase 1 (Ptpmt1, Q66GT5); Phosphatidylglycerophosphatase and protein-tyrosine phosphatase 1 (Ptpmt1, Q9D622); Glycerol-3-phosphate acyltransferase; Cardiolipin synthase

Genes in the diagram
Gpam, Crls1

Metabolites
Arachidonyl-CoA; CDP-DG(20:4(5Z,8Z,11Z,14Z)/16:1(9Z)); Coenzyme A; Cytidine monophosphate; Cytidine triphosphate; Dihydroxyacetone phosphate; Glycerol 3-phosphate; Hydrogen Ion; LysoPA(20:4(5Z,8Z,11Z,14Z)/0:0); NAD; NADH; PA(20:4(5Z,8Z,11Z,14Z)/16:1(9Z)); Palmitoleyl-CoA; PG(16:0/16:0); PGP(20:4(5Z,8Z,11Z,14Z)/16:1(9Z)); Phosphate; Pyrophosphate; Water

Reactions among these elements
1. Dihydroxyacetone phosphate + NADH => Glycerol 3-phosphate + NAD; catalysed by Glycerol-3-phosphate dehydrogenase [NAD(+)], cytoplasmic (Gpd1)
2. Arachidonyl-CoA + Glycerol 3-phosphate => Coenzyme A + LysoPA(20:4(5Z,8Z,11Z,14Z)/0:0); catalysed by Glycerol-3-phosphate acyltransferase (Gpam)
3. LysoPA(20:4(5Z,8Z,11Z,14Z)/0:0) + Palmitoleyl-CoA => PA(20:4(5Z,8Z,11Z,14Z)/16:1(9Z)) + Coenzyme A; catalysed by 1-Acyl-sn-glycerol-3-phosphate acyltransferase epsilon (Agpat5)
4. Cytidine triphosphate + PA(20:4(5Z,8Z,11Z,14Z)/16:1(9Z)) => Pyrophosphate + CDP-DG(20:4(5Z,8Z,11Z,14Z)/16:1(9Z)); catalysed by Phosphatidate cytidylyltransferase 2 (Cds2)
5. CDP-DG(20:4(5Z,8Z,11Z,14Z)/16:1(9Z)) + Glycerol 3-phosphate => PGP(20:4(5Z,8Z,11Z,14Z)/16:1(9Z)) + Cytidine monophosphate; catalysed by CDP-diacylglycerol--glycerol-3-phosphate 3-phosphatidyltransferase, mitochondrial (Pgs1)

References
PMID 3027100, PMID 3755721, PMID 3015943, PMID 1721057, PMID 16682971, PMID 16141072